# Biotin metabolism - Streptomyces sp. RLB1-33
KEGG pathway strl00780
Organism: Streptomyces sp. RLB1-33 (Prokaryotes > Bacteria > Actinomycetota > Streptomyces)
Derived from the reference map by orthology, which does not show that the pathway is active here.
Class: Metabolism > Metabolism of cofactors and vitamins

## Biotin biosynthesis, pimeloyl-ACP/CoA => biotin (module M00123, complete in this genome)
Step 1: Pimeloyl-[acyl-carrier protein] => 8-Amino-7-oxononanoate. Pimeloyl-[acyl-carrier protein] + L-Alanine <=> 8-Amino-7-oxononanoate + Acyl-carrier protein + CO2 (R10124, EC 2.3.1.47). Catalysed by 8-amino-7-oxononanoate synthase: HEP84_10780.
Step 2: New starting compound: Pimeloyl-CoA => 8-Amino-7-oxononanoate. Pimeloyl-CoA + L-Alanine <=> 8-Amino-7-oxononanoate + CoA + CO2 (R03210, EC 2.3.1.47). Catalysed by 8-amino-7-oxononanoate synthase: HEP84_10780.
Step 3: 8-Amino-7-oxononanoate => 7,8-Diaminononanoate. S-Adenosyl-L-methionine + 8-Amino-7-oxononanoate <=> S-Adenosyl-4-methylthio-2-oxobutanoate + 7,8-Diaminononanoate (R03231, EC 2.6.1.62). Catalysed by adenosylmethionine---8-amino-7-oxononanoate aminotransferase: HEP84_10790.
Step 4: 7,8-Diaminononanoate => Dethiobiotin. ATP + 7,8-Diaminononanoate + CO2 <=> ADP + Orthophosphate + Dethiobiotin (R03182, EC 6.3.3.3). Catalysed by dethiobiotin synthetase: bioD (HEP84_10795).
Step 5: Dethiobiotin => Biotin. Dethiobiotin + Sulfur donor + 2 S-Adenosyl-L-methionine + 2 e- + 2 H+ <=> Biotin + 2 L-Methionine + 2 5'-Deoxyadenosine (R01078, EC 2.8.1.6). Catalysed by biotin synthase: bioB (HEP84_10785).

## Pimeloyl-ACP biosynthesis, BioC-BioH pathway, malonyl-ACP => pimeloyl-ACP (module M00572, partly present)
Step 1: Malonyl-[acyl-carrier protein] => Malonyl-[acp] methyl ester. Reaction R09543. No gene is listed for this step.
Step 2: Malonyl-[acp] methyl ester => 3-Ketoglutaryl-[acp] methyl ester. Malonyl-[acp] methyl ester + Malonyl-[acyl-carrier protein] <=> 3-Ketoglutaryl-[acp] methyl ester + CO2 + Acyl-carrier protein (R10115, EC 2.3.1.179). Catalysed by 3-oxoacyl-[acyl-carrier-protein] synthase II: HEP84_33980.
Step 3: 3-Ketoglutaryl-[acp] methyl ester => 3-Hydroxyglutaryl-[acp] methyl ester. 3-Ketoglutaryl-[acp] methyl ester + NADPH + H+ <=> 3-Hydroxyglutaryl-[acp] methyl ester + NADP+ (R10116, EC 1.1.1.100). Catalysed by 3-oxoacyl-[acyl-carrier protein] reductase: HEP84_03870, HEP84_07835, fabG (HEP84_11630), fabG (HEP84_14605), HEP84_14735, HEP84_23495, HEP84_28395, HEP84_29805, HEP84_36820, HEP84_47560, HEP84_52870, HEP84_53325.
Step 4: 3-Hydroxyglutaryl-[acp] methyl ester => Enoylglutaryl-[acp] methyl ester. 3-Hydroxyglutaryl-[acp] methyl ester <=> Enoylglutaryl-[acp] methyl ester + H2O (R10117, EC 4.2.1.59). Catalysed by 3-hydroxyacyl-[acyl-carrier-protein] dehydratase: HEP84_52875, HEP84_52890.
Step 5: Enoylglutaryl-[acp] methyl ester => Glutaryl-[acp] methyl ester. Reaction R10118. No gene is listed for this step.
Step 6: Glutaryl-[acp] methyl ester => 3-Ketopimeloyl-[acp] methyl ester. Glutaryl-[acp] methyl ester + Malonyl-[acyl-carrier protein] <=> 3-Ketopimeloyl-[acp] methyl ester + CO2 + Acyl-carrier protein (R10119, EC 2.3.1.179). Catalysed by 3-oxoacyl-[acyl-carrier-protein] synthase II: HEP84_33980.
Step 7: 3-Ketopimeloyl-[acp] methyl ester => 3-Hydroxypimeloyl-[acp] methyl ester. 3-Ketopimeloyl-[acp] methyl ester + NADPH + H+ <=> 3-Hydroxypimeloyl-[acp] methyl ester + NADP+ (R10120, EC 1.1.1.100). Catalysed by 3-oxoacyl-[acyl-carrier protein] reductase: HEP84_03870, HEP84_07835, fabG, HEP84_14735, HEP84_23495, HEP84_28395, HEP84_29805, HEP84_36820, HEP84_47560, HEP84_52870, HEP84_53325.
Step 8: 3-Hydroxypimeloyl-[acp] methyl ester => Enoylpimeloyl-[acp] methyl ester. 3-Hydroxypimeloyl-[acp] methyl ester <=> Enoylpimeloyl-[acp] methyl ester + H2O (R10121, EC 4.2.1.59). Catalysed by 3-hydroxyacyl-[acyl-carrier-protein] dehydratase: HEP84_52875, HEP84_52890.
Step 9: Enoylpimeloyl-[acp] methyl ester => Pimeloyl-[acyl-carrier protein] methyl ester. Reaction R10122. No gene is listed for this step.
Step 10: Pimeloyl-[acyl-carrier protein] methyl ester => Pimeloyl-[acyl-carrier protein]. Reaction R09725. No gene is listed for this step.

## Further reactions
8-Amino-7-(carboxyamino)nonanoate => Dethiobiotin. 8-Amino-7-(carboxyamino)nonanoate + ATP <=> Dethiobiotin + ADP + Orthophosphate (R12934, EC 6.3.3.3). Catalysed by dethiobiotin synthetase: bioD.
Biotin => Biotinyl-5'-AMP. ATP + Biotin <=> Diphosphate + Biotinyl-5'-AMP (R01074, EC 6.3.4.15). Catalysed by BirA family transcriptional regulator, biotin operon repressor / biotin---[acetyl-CoA-carboxylase] ligase: HEP84_31950.
Biotinyl-5'-AMP => Holo-[carboxylase]. Biotinyl-5'-AMP + Apo-[carboxylase] <=> AMP + Holo-[carboxylase] (R05145, EC 6.3.4.15). Catalysed by BirA family transcriptional regulator, biotin operon repressor / biotin---[acetyl-CoA-carboxylase] ligase: HEP84_31950.

## Modules complete in this genome
Biotin biosynthesis, pimeloyl-ACP/CoA => biotin (M00123)
